One subsystem of 46867.0 (lanl/friendlyNets), a genome-scale metabolic model of Clostridium chauvoei: 6 reactions and 8 genes.
The model file names no subsystems; reactions are grouped by the subsystem or pathway that their identifiers have in BiGG, VMH, KEGG or MetaCyc, so a group may be only a fragment of its pathway.

- 1,2-Propanediol → Propanal + H2O in the cytosol. Propane-1,2-diol hydro-lyase (EC 4.2.1.28), encoded by WP_242944854.1 or BTM20_RS07260.
- NADH + H+ + Propanal ⇌ Optal + NAD in the cytosol. Propane-1,3-diol:NAD+ 1-oxidoreductase (EC 1.1.1.1, 1.1.1.202), encoded by adhE.
- CoA + 2-Oxobutyrate ⇌ Propionyl-CoA + Formate in the cytosol. propanoyl-CoA:formate C-propanoyltransferase (EC 2.3.1.-, 2.3.1.54), encoded by pflB or pflB or WP_131431614.1.
- Phosphate + Propionyl-CoA ⇌ Propionyl phosphate + CoA in the cytosol. propanoyl-CoA:phosphate propanoyltransferase (EC 2.3.1.-, 2.3.1.222, 2.3.1.8), encoded by pta.
- Glycerone-phosphate → 2-Oxopropanal + Phosphate in the cytosol. glycerone-phosphate phosphate-lyase (methylglyoxal-forming) (EC 4.2.3.3), encoded by mgsA.
- NADPH + H+ + 2-Oxopropanal ⇌ Acetol + NADP in the cytosol. aldose reductase (methylglyoxal) (EC 1.1.1.-), encoded by BTM20_RS08805.

Subsystem: Propanoate metabolism